Pathway: 2-Oxocarboxylic acid metabolism - Arsenophonus apicola ArsBeeUS
KEGG pathway aet01210
Organism: Arsenophonus apicola ArsBeeUS (Prokaryotes > Bacteria > Enterobacteria > Arsenophonus)
Projected from a reference pathway through KEGG orthologs, so not all of it need apply to this organism.
Only part of this genome's gene assignments is listed here.
Class: Pathway map

[Valine/isoleucine biosynthesis, pyruvate => valine / 2-oxobutanoate => isoleucine (module M00019, complete in this genome)]
1) Pyruvate => (S)-2-Acetolactate. (S)-2-Acetolactate + CO2 <=> 2 Pyruvate (R00226, EC 2.2.1.6). Catalysed by acetolactate synthase I/II/III large subunit: ilvG (LDL57_00865); acetolactate synthase II small subunit: ilvM (LDL57_00870).
2) (S)-2-Acetolactate <=> 3-Hydroxy-3-methyl-2-oxobutanoic acid (R05071, EC 1.1.1.86). Catalysed by ketol-acid reductoisomerase: ilvC (LDL57_00895).
3) 3-Hydroxy-3-methyl-2-oxobutanoic acid => (R)-2,3-Dihydroxy-3-methylbutanoate. (R)-2,3-Dihydroxy-3-methylbutanoate + NADP+ <=> 3-Hydroxy-3-methyl-2-oxobutanoic acid + NADPH + H+ (R04440, EC 1.1.1.86). Catalysed by ketol-acid reductoisomerase: ilvC.
  Alternative to steps 2-3: (S)-2-Acetolactate => (R)-2,3-Dihydroxy-3-methylbutanoate. (R)-2,3-Dihydroxy-3-methylbutanoate + NADP+ <=> (S)-2-Acetolactate + NADPH + H+ (R04439, EC 1.1.1.86). Catalysed by ketol-acid reductoisomerase: ilvC.
4) (R)-2,3-Dihydroxy-3-methylbutanoate => 3-Methyl-2-oxobutanoic acid. (R)-2,3-Dihydroxy-3-methylbutanoate <=> 3-Methyl-2-oxobutanoic acid + H2O (R04441, EC 4.2.1.9). Catalysed by dihydroxy-acid dehydratase: ilvD (LDL57_00880).
5) 3-Methyl-2-oxobutanoic acid <=> L-Valine. L-Valine + 2-Oxoglutarate <=> 3-Methyl-2-oxobutanoic acid + L-Glutamate (R01214, EC 2.6.1.42). Catalysed by branched-chain amino acid aminotransferase: LDL57_00875.
6) New starting compound: 2-Oxobutanoate => (S)-2-Aceto-2-hydroxybutanoate. Pyruvate + 2-Oxobutanoate <=> (S)-2-Aceto-2-hydroxybutanoate + CO2 (R08648, EC 2.2.1.6). Catalysed by acetolactate synthase I/II/III large subunit: ilvG; acetolactate synthase II small subunit: ilvM.
7) (S)-2-Aceto-2-hydroxybutanoate <=> (R)-3-Hydroxy-3-methyl-2-oxopentanoate (R05069, EC 1.1.1.86). Catalysed by ketol-acid reductoisomerase: ilvC.
8) (R)-3-Hydroxy-3-methyl-2-oxopentanoate => (R)-2,3-Dihydroxy-3-methylpentanoate. (R)-2,3-Dihydroxy-3-methylpentanoate + NADP+ <=> (R)-3-Hydroxy-3-methyl-2-oxopentanoate + NADPH + H+ (R05068, EC 1.1.1.86). Catalysed by ketol-acid reductoisomerase: ilvC.
9) (R)-2,3-Dihydroxy-3-methylpentanoate => (S)-3-Methyl-2-oxopentanoic acid. (R)-2,3-Dihydroxy-3-methylpentanoate <=> (S)-3-Methyl-2-oxopentanoic acid + H2O (R05070, EC 4.2.1.9). Catalysed by dihydroxy-acid dehydratase: ilvD.
10) (S)-3-Methyl-2-oxopentanoic acid <=> L-Isoleucine. L-Isoleucine + 2-Oxoglutarate <=> (S)-3-Methyl-2-oxopentanoic acid + L-Glutamate (R02199, EC 2.6.1.42). Catalysed by branched-chain amino acid aminotransferase: LDL57_00875.

[Leucine biosynthesis, 2-oxoisovalerate => 2-oxoisocaproate (module M00432, complete in this genome)]
1) 3-Methyl-2-oxobutanoic acid + Acetyl-CoA => alpha-Isopropylmalate. alpha-Isopropylmalate + CoA <=> Acetyl-CoA + 3-Methyl-2-oxobutanoic acid + H2O (R01213, EC 2.3.3.13). Catalysed by 2-isopropylmalate synthase: leuA (LDL57_12185).
2) alpha-Isopropylmalate => (2R,3S)-3-Isopropylmalate. alpha-Isopropylmalate <=> 2-Isopropylmaleate + H2O (R03968, EC 4.2.1.33). Catalysed by 3-isopropylmalate/(R)-2-methylmalate dehydratase large subunit: leuC (LDL57_12195); 3-isopropylmalate/(R)-2-methylmalate dehydratase small subunit: leuD (LDL57_12200). Then: (2R,3S)-3-Isopropylmalate <=> 2-Isopropylmaleate + H2O (R04001, EC 4.2.1.33). Catalysed by 3-isopropylmalate/(R)-2-methylmalate dehydratase large subunit: leuC; 3-isopropylmalate/(R)-2-methylmalate dehydratase small subunit: leuD.
3) (2R,3S)-3-Isopropylmalate => 4-Methyl-2-oxopentanoate. (2R,3S)-3-Isopropylmalate + NAD+ <=> (2S)-2-Isopropyl-3-oxosuccinate + NADH + H+ (R04426, EC 1.1.1.85). Catalysed by 3-isopropylmalate dehydrogenase: leuB (LDL57_12190). Then: 4-Methyl-2-oxopentanoate + CO2 <=> (2S)-2-Isopropyl-3-oxosuccinate (R01652). Non-enzymatic.

[Pyruvate oxidation, pyruvate => acetyl-CoA (module M00307, complete in this genome)]
1) Pyruvate + Thiamin diphosphate => 2-(alpha-Hydroxyethyl)thiamine diphosphate. Pyruvate + Thiamin diphosphate <=> 2-(alpha-Hydroxyethyl)thiamine diphosphate + CO2 (R00014, EC 1.2.4.1, 2.2.1.6). Catalysed by pyruvate dehydrogenase E1 component: aceE (LDL57_12020); acetolactate synthase I/II/III large subunit: ilvG; acetolactate synthase II small subunit: ilvM.
2) 2-(alpha-Hydroxyethyl)thiamine diphosphate + Enzyme N6-(lipoyl)lysine <=> [Dihydrolipoyllysine-residue acetyltransferase] S-acetyldihydrolipoyllysine + Thiamin diphosphate (R03270, EC 1.2.4.1). Catalysed by pyruvate dehydrogenase E1 component: aceE.
3) [Dihydrolipoyllysine-residue acetyltransferase] S-acetyldihydrolipoyllysine => Acetyl-CoA + Enzyme N6-(dihydrolipoyl)lysine. Acetyl-CoA + Enzyme N6-(dihydrolipoyl)lysine <=> CoA + [Dihydrolipoyllysine-residue acetyltransferase] S-acetyldihydrolipoyllysine (R02569, EC 2.3.1.12). Catalysed by pyruvate dehydrogenase E2 component (dihydrolipoyllysine-residue acetyltransferase): aceF (LDL57_12015).
  Alternative to steps 1-3: Pyruvate => Acetyl-CoA. Pyruvate + CoA + NAD+ <=> Acetyl-CoA + CO2 + NADH + H+ (R00209, EC 1.2.1.104). Catalysed by pyruvate dehydrogenase E1 component: aceE; dihydrolipoyl dehydrogenase: lpdA (LDL57_12010); pyruvate dehydrogenase E2 component (dihydrolipoyllysine-residue acetyltransferase): aceF. Alternatively: 2 Reduced ferredoxin + Acetyl-CoA + CO2 + 2 H+ <=> 2 Oxidized ferredoxin + Pyruvate + CoA (R01196, EC 1.2.7.1). Catalysed by pyruvate-ferredoxin/flavodoxin oxidoreductase: nifJ (LDL57_04655). Alternatively: Pyruvate + CoA + Oxidized flavodoxin <=> Acetyl-CoA + CO2 + Reduced flavodoxin (R10866, EC 1.2.8.1). Catalysed by pyruvate-ferredoxin/flavodoxin oxidoreductase: nifJ.
4) Enzyme N6-(dihydrolipoyl)lysine => Enzyme N6-(lipoyl)lysine. Enzyme N6-(dihydrolipoyl)lysine + NAD+ <=> Enzyme N6-(lipoyl)lysine + NADH + H+ (R07618, EC 1.8.1.4). Catalysed by dihydrolipoyl dehydrogenase: lpdA.

[Citrate cycle, first carbon oxidation, oxaloacetate => 2-oxoglutarate (module M00010, partly present)]
1) Oxaloacetate + Acetyl-CoA => Citrate. Citrate + CoA <=> Acetyl-CoA + H2O + Oxaloacetate (R00351, EC 2.3.3.1). Catalysed by citrate synthase: LDL57_10650.
2) Citrate => Isocitrate. Reaction R01325 then R01900 or R01324.
3) Isocitrate => 2-Oxoglutarate. Isocitrate + NADP+ <=> Oxalosuccinate + NADPH + H+ (R01899, EC 1.1.1.42). Catalysed by isocitrate dehydrogenase: icd (LDL57_06150). Then: Oxalosuccinate <=> 2-Oxoglutarate + CO2 (R00268, EC 1.1.1.42). Catalysed by isocitrate dehydrogenase: icd. Alternatively: Isocitrate + NADP+ <=> 2-Oxoglutarate + CO2 + NADPH + H+ (R00267, EC 1.1.1.42). Catalysed by isocitrate dehydrogenase: icd.

[Isoleucine biosynthesis, pyruvate => 2-oxobutanoate (module M00535, partly present)]
1) Pyruvate => (R)-2-Methylmalate. Reaction R07399.
2) (R)-2-Methylmalate => 2-Methylmaleate. (R)-2-Methylmalate <=> 2-Methylmaleate + H2O (R03896, EC 4.2.1.35). Catalysed by 3-isopropylmalate/(R)-2-methylmalate dehydratase large subunit: leuC; 3-isopropylmalate/(R)-2-methylmalate dehydratase small subunit: leuD.
3) 2-Methylmaleate => D-erythro-3-Methylmalate. 2-Methylmaleate + H2O <=> D-erythro-3-Methylmalate (R03898, EC 4.2.1.35). Catalysed by 3-isopropylmalate/(R)-2-methylmalate dehydratase large subunit: leuC; 3-isopropylmalate/(R)-2-methylmalate dehydratase small subunit: leuD.
4) D-erythro-3-Methylmalate => 2-Oxobutanoate. 2-Oxobutanoate + CO2 + NADH + H+ <=> D-erythro-3-Methylmalate + NAD+ (R00994, EC 1.1.1.85). Catalysed by 3-isopropylmalate dehydrogenase: leuB.

[Further reactions]
  L-Glutamate => N-Acetyl-L-glutamate. Acetyl-CoA + L-Glutamate <=> CoA + N-Acetyl-L-glutamate (R00259, EC 2.3.1.1). Catalysed by amino-acid N-acetyltransferase: argA (LDL57_03780).
  N-Acetylornithine => L-Ornithine. N-Acetylornithine + H2O <=> Acetate + L-Ornithine (R00669, EC 3.5.1.16). Catalysed by acetylornithine deacetylase: argE (LDL57_00785).
  L-Aspartate => 4-Phospho-L-aspartate. ATP + L-Aspartate <=> ADP + 4-Phospho-L-aspartate (R00480, EC 2.7.2.4). Catalysed by aspartate kinase: lysC (LDL57_14315).
  4-Phospho-L-aspartate => L-Aspartate 4-semialdehyde. L-Aspartate 4-semialdehyde + Orthophosphate + NADP+ <=> 4-Phospho-L-aspartate + NADPH + H+ (R02291, EC 1.2.1.11). Catalysed by aspartate-semialdehyde dehydrogenase: asd (LDL57_00025).
  2-Oxoglutarate <=> L-Glutamate. L-Alanine + 2-Oxoglutarate <=> Pyruvate + L-Glutamate (R00258, EC 2.6.1.2). Catalysed by alanine-synthesizing transaminase: LDL57_05335.
  Links 2-Oxoglutarate + L-Phenylalanine and L-Glutamate + Phenylpyruvate. L-Phenylalanine + 2-Oxoglutarate <=> Phenylpyruvate + L-Glutamate (R00694, EC 2.6.1.1). Catalysed by aspartate aminotransferase: LDL57_10115.
  Links 2-Oxoglutarate + L-Tyrosine and L-Glutamate + 3-(4-Hydroxyphenyl)pyruvate. L-Tyrosine + 2-Oxoglutarate <=> 3-(4-Hydroxyphenyl)pyruvate + L-Glutamate (R00734, EC 2.6.1.1). Catalysed by aspartate aminotransferase: LDL57_10115.
  2-Oxoglutarate => Succinyl-CoA. 2-Oxoglutarate + CoA + NAD+ <=> Succinyl-CoA + CO2 + NADH + H+ (R08549, EC 1.2.1.105). Catalysed by 2-oxoglutarate dehydrogenase E1 component: sucA (LDL57_10625); dihydrolipoyl dehydrogenase: lpdA.
  2-Oxoadipate => Glutaryl-CoA. 2-Oxoadipate + CoA + NAD+ <=> Glutaryl-CoA + CO2 + NADH + H+ (R01933, EC 1.2.1.-). Catalysed by dihydrolipoyl dehydrogenase: lpdA.
  3-Methyl-2-oxobutanoic acid => 2-Methylpropanoyl-CoA. 3-Methyl-2-oxobutanoic acid + CoA + NAD+ <=> 2-Methylpropanoyl-CoA + CO2 + NADH + H+ (R01210, EC 1.2.1.25). Catalysed by dihydrolipoyl dehydrogenase: lpdA.
  2-Oxobutanoate <=> (S)-2-Aminobutanoate. (S)-2-Aminobutanoate + 2-Oxoglutarate <=> 2-Oxobutanoate + L-Glutamate (R10991, EC 2.6.1.42). Catalysed by branched-chain amino acid aminotransferase: LDL57_00875.
  (S)-3-Methyl-2-oxopentanoic acid => (S)-2-Methylbutanoyl-CoA. (S)-3-Methyl-2-oxopentanoic acid + CoA + NAD+ <=> (S)-2-Methylbutanoyl-CoA + CO2 + NADH + H+ (R03171, EC 1.2.1.25). Catalysed by dihydrolipoyl dehydrogenase: lpdA.
  Oxaloacetate <=> L-Aspartate. L-Aspartate + 2-Oxoglutarate <=> Oxaloacetate + L-Glutamate (R00355, EC 2.6.1.1). Catalysed by aspartate aminotransferase: LDL57_10115.
  alpha-Isopropylmalate => (2R,3S)-3-Isopropylmalate. (2R,3S)-3-Isopropylmalate <=> alpha-Isopropylmalate (R10170, EC 4.2.1.33). Catalysed by 3-isopropylmalate/(R)-2-methylmalate dehydratase large subunit: leuC; 3-isopropylmalate/(R)-2-methylmalate dehydratase small subunit: leuD.
  (2R,3S)-3-Isopropylmalate => 4-Methyl-2-oxopentanoate. (2R,3S)-3-Isopropylmalate + NAD+ <=> 4-Methyl-2-oxopentanoate + CO2 + NADH + H+ (R10052, EC 1.1.1.85). Catalysed by 3-isopropylmalate dehydrogenase: leuB.
  4-Methyl-2-oxopentanoate <=> L-Leucine. L-Leucine + 2-Oxoglutarate <=> 4-Methyl-2-oxopentanoate + L-Glutamate (R01090, EC 2.6.1.42). Catalysed by branched-chain amino acid aminotransferase: LDL57_00875.
  4-Methyl-2-oxopentanoate => 3-Methylbutanoyl-CoA. 4-Methyl-2-oxopentanoate + CoA + NAD+ <=> 3-Methylbutanoyl-CoA + CO2 + NADH + H+ (R01651, EC 1.2.1.25). Catalysed by dihydrolipoyl dehydrogenase: lpdA.
  2-(2'-Methylthio)ethylmalic acid <=> 3-(2'-Methylthio)ethylmalic acid (R08620, EC 4.2.1.170). Catalysed by 3-isopropylmalate/(R)-2-methylmalate dehydratase large subunit: leuC.
  Links 2-Oxo-5-methylthiopentanoic acid and Homomethionine. 2-Oxo-5-methylthiopentanoic acid + L-Amino acid <=> Homomethionine + 2-Oxo acid (R08622, EC 2.6.1.-). Catalysed by branched-chain amino acid aminotransferase: LDL57_00875.
  2-(3'-Methylthio)propylmalic acid <=> 3-(3'-Methylthio)propylmalic acid (R08624, EC 4.2.1.170). Catalysed by 3-isopropylmalate/(R)-2-methylmalate dehydratase large subunit: leuC.
  Links 2-Oxo-6-methylthiohexanoic acid and Dihomomethionine. 2-Oxo-6-methylthiohexanoic acid + L-Amino acid <=> Dihomomethionine + 2-Oxo acid (R08626, EC 2.6.1.-). Catalysed by branched-chain amino acid aminotransferase: LDL57_00875.
  2-(4'-Methylthio)butylmalic acid <=> 3-(4'-Methylthio)butylmalic acid (R08628, EC 4.2.1.170). Catalysed by 3-isopropylmalate/(R)-2-methylmalate dehydratase large subunit: leuC.
  2-(5'-Methylthio)pentylmalic acid <=> 3-(5'-Methylthio)pentylmalic acid (R08634, EC 4.2.1.170). Catalysed by 3-isopropylmalate/(R)-2-methylmalate dehydratase large subunit: leuC.
  2-(6'-Methylthio)hexylmalic acid <=> 3-(6'-Methylthio)hexylmalic acid (R08641, EC 4.2.1.170). Catalysed by 3-isopropylmalate/(R)-2-methylmalate dehydratase large subunit: leuC.
  2-(7'-Methylthio)heptylmalic acid <=> 3-(7'-Methylthio)heptylmalic acid (R08645, EC 4.2.1.170). Catalysed by 3-isopropylmalate/(R)-2-methylmalate dehydratase large subunit: leuC.

[Modules complete in this genome]
  Valine/isoleucine biosynthesis, pyruvate => valine / 2-oxobutanoate => isoleucine (M00019)
  Leucine biosynthesis, 2-oxoisovalerate => 2-oxoisocaproate (M00432)
  Pyruvate oxidation, pyruvate => acetyl-CoA (M00307)
